acyl-[acyl-carrier protein] thioesterase pathway in an organism or community that the file does not name
Subsystem of GCA_900537995.1 (dienerlab/2026_strain_course), a genome-scale metabolic model of an organism or community that the file does not name. It holds 6 reactions and 2 genes.

- H2O + Dodecanoyl-ACP -> H+ + ACP + ddca in the cytosol. Dodecanoyl-[acyl-carrier-protein] hydrolase (EC 3.1.2.21), encoded by LR027880_1_176 or LR027880_1_2300. KEGG R04014; MetaNetX MNXR108591.
- H2O + Decanoyl-ACP -> H+ + ACP + Decanoate in the cytosol. fatty-acyl-ACP hydrolase (EC 3.1.2.14), no gene assigned. KEGG R08158; MetaNetX MNXR111735.
- H2O + Myristoyl-ACP -> H+ + ACP + Myristic acid in the cytosol. fatty-acyl-ACP hydrolase (EC 3.1.2.14), no gene assigned. KEGG R08159; MetaNetX MNXR111736.
- H2O + Octanoyl-ACP -> H+ + ACP + octanoate in the cytosol. fatty-acyl-ACP hydrolase (EC 3.1.2.14), no gene assigned. KEGG R08157; MetaNetX MNXR111734.
- H2O + Octadecanoyl-ACP -> H+ + ACP + ocdca in the cytosol. fatty-acyl-ACP hydrolase (EC 3.1.2.14), no gene assigned.
- H2O + Stearoyl-[acyl-carrier protein] -> H+ + ACP + ocdca in the cytosol. RXN-9548 (EC 3.1.2.14), no gene assigned.

Genes: LR027880_1_176, LR027880_1_2300